A KEGG organism pathway
Organism: Shigella sp. PIB (Prokaryotes > Bacteria > Enterobacteria > Shigella)
Genes are placed on KEGG's reference pathway by orthology. The organism may not use every step.
Only part of this genome's gene assignments is listed here.

## Reactions
1-Hydroxymethylnaphthalene => 1-Naphthaldehyde. 1-Hydroxymethylnaphthalene + NAD+ <=> 1-Naphthaldehyde + NADH + H+ (R06917, EC 1.1.1.1). Catalysed by S-(hydroxymethyl)glutathione dehydrogenase / alcohol dehydrogenase: frmA (LXH19_16925); acetaldehyde dehydrogenase / alcohol dehydrogenase: adhE (LXH19_12535); alcohol dehydrogenase, propanol-preferring: adhP (LXH19_11495).
(2-Naphthyl)methanol => 2-Naphthaldehyde. (2-Naphthyl)methanol + NAD+ <=> 2-Naphthaldehyde + NADH + H+ (R06927, EC 1.1.1.1). Catalysed by S-(hydroxymethyl)glutathione dehydrogenase / alcohol dehydrogenase: frmA; acetaldehyde dehydrogenase / alcohol dehydrogenase: adhE; alcohol dehydrogenase, propanol-preferring: adhP.

Name of this pathway: Naphthalene degradation - Shigella sp. PIB
KEGG pathway shig00626
Class: Metabolism > Xenobiotics biodegradation and metabolism
